A KEGG organism pathway
Organism: Methylacidiphilum kamchatkense (Prokaryotes > Bacteria > Verrucomicrobiota > Methylacidiphilum) (part 4 of 5)
Projected from a reference pathway through KEGG orthologs, so not all of it need apply to this organism.

Reaction sequence 68 (genes listed for only part of it):
1. L-Methionine <=> S-Adenosyl-L-methionine. Orthophosphate + Diphosphate + S-Adenosyl-L-methionine <=> ATP + L-Methionine + H2O (R00177, EC 2.5.1.6). Catalysed by S-adenosylmethionine synthetase: kam1_783.
2. S-Adenosyl-L-methionine <=> S-Adenosyl-L-homocysteine. Reaction R04858. No gene is listed for this step.
3. S-Adenosyl-L-homocysteine <=> L-Homocysteine. S-Adenosyl-L-homocysteine + H2O <=> Adenosine + L-Homocysteine (R00192, EC 3.13.2.1). Catalysed by adenosylhomocysteinase: sam1 (kam1_784).
4. L-Serine + L-Homocysteine <=> L-Cystathionine. Reaction R01290. No gene is listed for this step.

Reaction sequence 69:
1. Ammonia <=> Hydroxylamine. Ammonia + Oxygen + Ubiquinol <=> Hydroxylamine + H2O + Ubiquinone (R00148, EC 1.14.99.39). Catalysed by methane/ammonia monooxygenase subunit B: pmoB3, pmoB2, pmoB1; methane/ammonia monooxygenase subunit C: pmoC3, pmoC5, pmoC2, pmoC1, pmoC4.
2. Hydroxylamine <=> Nitrite. Hydroxylamine + H2O + 4 Ferricytochrome c <=> Nitrite + 4 Ferrocytochrome c + 5 H+ (R10164, EC 1.7.2.6). Catalysed by hydroxylamine dehydrogenase: kam1_2135.

Reaction sequence 70 (genes listed for only part of it):
1. D-Galactose <=> alpha-D-Galactose. Reaction R10619. No gene is listed for this step.
2. alpha-D-Galactose <=> alpha-D-Galactose 1-phosphate. Reaction R01092. No gene is listed for this step.
3. alpha-D-Galactose 1-phosphate + UDP-glucose <=> UDP-alpha-D-galactose + D-Glucose 1-phosphate. UDP-glucose + alpha-D-Galactose 1-phosphate <=> D-Glucose 1-phosphate + UDP-alpha-D-galactose (R00955, EC 2.7.7.12). Catalysed by UDPglucose--hexose-1-phosphate uridylyltransferase: kam1_379.
4. UDP-alpha-D-galactose <=> UDP-glucose. UDP-glucose <=> UDP-alpha-D-galactose (R00291, EC 5.1.3.2). Catalysed by UDP-glucose 4-epimerase: kam1_602.

Reaction sequence 71:
1. Starch <=> D-Glucose 1-phosphate. Starch + Orthophosphate <=> Amylose + D-Glucose 1-phosphate (R02111, EC 2.4.1.1). Catalysed by glycogen phosphorylase: kam1_1893, kam1_768, kam1_858; 4-alpha-glucanotransferase: kam1_972; 4-alpha-glucanotransferase: kam1_1342, kam1_377.
2. D-Glucose 1-phosphate <=> D-Glucose 6-phosphate (R08639, EC 5.4.2.2). Catalysed by phosphoglucomutase: kam1_185.

Reaction sequence 72 (genes listed for only part of it):
1. GMP <=> Guanosine. Reaction R01227. No gene is listed for this step.
2. Guanosine <=> Guanine. Guanosine + Orthophosphate <=> Guanine + alpha-D-Ribose 1-phosphate (R02147, EC 2.4.2.1). Catalysed by purine-nucleoside/S-methyl-5'-thioadenosine phosphorylase / adenosine deaminase: kam1_350.
3. Guanine <=> Xanthine. Guanine + H2O <=> Xanthine + Ammonia (R01676, EC 3.5.4.3). Catalysed by guanine deaminase: kam1_40.
4. Xanthine <=> Urate. Reaction R02103 or R02107. No gene is listed for this step.

Reaction sequence 73 (genes listed for only part of it):
1. Sedoheptulose 7-phosphate <=> D-glycero-alpha-D-manno-Heptose 7-phosphate (R09769, EC 5.3.1.28). Catalysed by D-sedoheptulose 7-phosphate isomerase: kam1_710, kam1_836.
2. D-glycero-alpha-D-manno-Heptose 7-phosphate <=> D-glycero-alpha-D-manno-Heptose 1,7-bisphosphate. Reaction R09770. No gene is listed for this step.
3. D-glycero-alpha-D-manno-Heptose 1,7-bisphosphate <=> D-glycero-alpha-D-manno-Heptose 1-phosphate. D-glycero-alpha-D-manno-Heptose 1,7-bisphosphate + H2O <=> D-glycero-alpha-D-manno-Heptose 1-phosphate + Orthophosphate (R09771, EC 3.1.3.83). Catalysed by D-glycero-D-manno-heptose 1,7-bisphosphate phosphatase: kam1_987.
4. D-glycero-alpha-D-manno-Heptose 1-phosphate <=> GDP-D-glycero-alpha-D-manno-heptose. Reaction R09772. No gene is listed for this step.

Further reactions:
2-Oxoglutarate + Acetyl-CoA <=> (R)-2-Hydroxybutane-1,2,4-tricarboxylate. Acetyl-CoA + H2O + 2-Oxoglutarate <=> (R)-2-Hydroxybutane-1,2,4-tricarboxylate + CoA (R00271, EC 2.3.3.14). Catalysed by homocitrate synthase NifV: kam1_429.
2-Oxoglutarate <=> L-Glutamate. L-Glutamate + NADP+ + H2O <=> 2-Oxoglutarate + Ammonia + NADPH + H+ (R00248, EC 1.4.1.3). Catalysed by glutamate dehydrogenase (NAD(P)+): kam1_557.
5'-Methylthioadenosine <=> 5-Methylthio-D-ribose. 5'-Methylthioadenosine + H2O <=> Adenine + 5-Methylthio-D-ribose (R01401, EC 3.2.2.9). Catalysed by adenosylhomocysteine nucleosidase: kam1_560.
5'-Methylthioadenosine <=> S-Methyl-5-thio-D-ribose 1-phosphate. 5'-Methylthioadenosine + Orthophosphate <=> Adenine + S-Methyl-5-thio-D-ribose 1-phosphate (R01402, EC 2.4.2.28). Catalysed by purine-nucleoside/S-methyl-5'-thioadenosine phosphorylase / adenosine deaminase: kam1_350.
Uroporphyrinogen III <=> Precorrin 2. 2 S-Adenosyl-L-methionine + Uroporphyrinogen III <=> 2 S-Adenosyl-L-homocysteine + Precorrin 2 (R03194, EC 2.1.1.107). Catalysed by uroporphyrinogen III methyltransferase / synthase: kam1_1995.
Sirohydrochlorin <=> Cobalt-sirohydrochlorin. Sirohydrochlorin + Cobalt ion <=> Cobalt-sirohydrochlorin + 2 H+ (R05807, EC 4.99.1.3). Catalysed by sirohydrochlorin cobaltochelatase: kam1_1871.
trans-Anhydromevalonate 5-phosphate <=> Isopentenyl phosphate. trans-Anhydromevalonate 5-phosphate <=> Isopentenyl phosphate + CO2 (R12895, EC 4.1.1.126). Catalysed by flavin prenyltransferase: kam1_399.
5-Aminopentanoate <=> 5-Oxopentanoate. 5-Aminopentanoate + 2-Oxoglutarate <=> 5-Oxopentanoate + L-Glutamate (R02274, EC 2.6.1.48). Catalysed by 4-aminobutyrate aminotransferase / (S)-3-amino-2-methylpropionate transaminase / 5-aminovalerate transaminase: kam1_1025.
5-Oxopentanoate <=> Glutarate. 5-Oxopentanoate + NAD+ + H2O <=> Glutarate + NADH + H+ (R02401, EC 1.2.1.20). Catalysed by succinate-semialdehyde dehydrogenase / glutarate-semialdehyde dehydrogenase: kam1_1757.
(S)-2-Hydroxyglutarate <=> 2-Oxoglutarate. (S)-2-Hydroxyglutarate + Quinone <=> 2-Oxoglutarate + Hydroquinone (R12217, EC 1.1.5.13). Catalysed by (S)-2-hydroxyglutarate dehydrogenase: kam1_624.
Demethylmenaquinol <=> Menaquinol. Demethylmenaquinol + S-Adenosyl-L-methionine <=> Menaquinol + S-Adenosyl-L-homocysteine (R09736, EC 2.1.1.163). Catalysed by demethylmenaquinone methyltransferase / 2-methoxy-6-polyprenyl-1,4-benzoquinol methylase: kam1_1131.
4-Hydroxybenzoate + all-trans-Polyprenyl diphosphate <=> 4-Hydroxy-3-polyprenylbenzoate. all-trans-Polyprenyl diphosphate + 4-Hydroxybenzoate <=> 4-Hydroxy-3-polyprenylbenzoate + Diphosphate (R05000, EC 2.5.1.39). Catalysed by 4-hydroxybenzoate polyprenyltransferase: kam1_400.
4-Hydroxy-3-polyprenylbenzoate <=> 2-Polyprenylphenol. 2-Polyprenylphenol + CO2 <=> 4-Hydroxy-3-polyprenylbenzoate (R04985, EC 4.1.1.98). Catalysed by 4-hydroxy-3-polyprenylbenzoate decarboxylase: kam1_467; flavin prenyltransferase: kam1_399.
2-Methoxy-6-all-trans-polyprenyl-1,4-benzoquinol <=> 5-Methoxy-2-methyl-3-(all-trans-polyprenyl)benzene-1,4-diol. S-Adenosyl-L-methionine + 2-Methoxy-6-all-trans-polyprenyl-1,4-benzoquinol <=> S-Adenosyl-L-homocysteine + 5-Methoxy-2-methyl-3-(all-trans-polyprenyl)benzene-1,4-diol (R09737, EC 2.1.1.201). Catalysed by demethylmenaquinone methyltransferase / 2-methoxy-6-polyprenyl-1,4-benzoquinol methylase: kam1_1131.
trans-Cinnamate <=> cis-3-(3-Carboxyethenyl)-3,5-cyclohexadiene-1,2-diol. trans-Cinnamate + Oxygen + NADH + H+ <=> cis-3-(3-Carboxyethenyl)-3,5-cyclohexadiene-1,2-diol + NAD+ (R06783, EC 1.14.12.19). Catalysed by 3-phenylpropionate/trans-cinnamate dioxygenase ferredoxin reductase component: kam1_1275; 3-phenylpropionate/trans-cinnamate dioxygenase ferredoxin component: kam1_2161.
Fe-coproporphyrin III <=> Heme. Fe-coproporphyrin III + 2 Hydrogen peroxide <=> Heme + 2 CO2 + 4 H2O (R11522, EC 1.3.98.5). Catalysed by hydrogen peroxide-dependent heme synthase: kam1_945.
L-Leucine <=> 4-Methyl-2-oxopentanoate. L-Leucine + 2-Oxoglutarate <=> 4-Methyl-2-oxopentanoate + L-Glutamate (R01090, EC 2.6.1.42). Catalysed by branched-chain amino acid aminotransferase: kam1_1944.
GDP-mannose <=> GDP-L-galactose (R00889, EC 5.1.3.18). Catalysed by GDP-D-mannose 3', 5'-epimerase: kam1_2033.
Anthraniloyl-CoA <=> 2-Methylquinolin-4-ol. Anthraniloyl-CoA + 2 Malonyl-CoA <=> 2-Methylquinolin-4-ol + 3 CO2 + 3 CoA (R12049, EC 2.3.1.-). Catalysed by acyl carrier protein: acpP (kam1_588).
Indoleglycerol phosphate <=> Indole. Indoleglycerol phosphate <=> Indole + D-Glyceraldehyde 3-phosphate (R02340, EC 4.2.1.20). Catalysed by tryptophan synthase alpha chain: kam1_2071; tryptophan synthase beta chain: kam1_294.
Nitrogen <=> Ammonia. 16 ATP + Nitrogen + 8 Reduced ferredoxin + 8 H+ + 16 H2O <=> 16 Orthophosphate + 16 ADP + 8 Oxidized ferredoxin + 2 Ammonia + Hydrogen (R05185, EC 1.18.6.1). Catalysed by nitrogenase molybdenum-iron protein alpha chain: nifD (kam1_432); nitrogenase iron protein NifH: nifH (kam1_431); nitrogenase molybdenum-iron protein beta chain: nifK (kam1_433).
Nitric oxide <=> Nitrous oxide. 2 Nitric oxide + 2 Ferrocytochrome c + 2 H+ <=> Nitrous oxide + 2 Ferricytochrome c + H2O (R00294, EC 1.7.2.5). Catalysed by nitric oxide reductase subunit C: kam1_41; nitric oxide reductase subunit B: kam1_42.
Acetate <=> Acetyl phosphate. ATP + Acetate <=> ADP + Acetyl phosphate (R00315, EC 2.7.2.1). Catalysed by acetate kinase: kam1_1858.
Acetate <=> Acetyl-CoA. ATP + Acetate + CoA <=> AMP + Diphosphate + Acetyl-CoA (R00235, EC 6.2.1.1). Catalysed by acetyl-CoA synthetase: kam1_1970.
5,10-Methylenetetrahydrofolate <=> 5-Methyltetrahydrofolate. 5-Methyltetrahydrofolate + NAD+ <=> 5,10-Methylenetetrahydrofolate + NADH + H+ (R07168, EC 1.5.1.54). Catalysed by methionine synthase / methylenetetrahydrofolate reductase (NADH): kam1_729.
Adenosine <=> Inosine. Adenosine + H2O <=> Inosine + Ammonia (R01560, EC 3.5.4.4). Catalysed by adenosine deaminase: kam1_1308; purine-nucleoside/S-methyl-5'-thioadenosine phosphorylase / adenosine deaminase: kam1_350.
Inosine <=> Hypoxanthine. Inosine + Orthophosphate <=> Hypoxanthine + alpha-D-Ribose 1-phosphate (R01863, EC 2.4.2.1). Catalysed by purine-nucleoside/S-methyl-5'-thioadenosine phosphorylase / adenosine deaminase: kam1_350.
S-Adenosyl-L-homocysteine <=> S-Ribosyl-L-homocysteine. S-Adenosyl-L-homocysteine + H2O <=> S-Ribosyl-L-homocysteine + Adenine (R00194, EC 3.2.2.9). Catalysed by adenosylhomocysteine nucleosidase: kam1_560.
7,8-Dihydroneopterin 3'-triphosphate <=> 6-Pyruvoyltetrahydropterin. 7,8-Dihydroneopterin 3'-triphosphate <=> 6-Pyruvoyltetrahydropterin + Triphosphate (R04286, EC 4.2.3.12). Catalysed by 6-pyruvoyltetrahydropterin/6-carboxytetrahydropterin synthase: kam1_1283.
UDP-N-acetyl-alpha-D-glucosamine <=> UDP-N-acetyl-3-(1-carboxyvinyl)-D-glucosamine. Phosphoenolpyruvate + UDP-N-acetyl-alpha-D-glucosamine <=> UDP-N-acetyl-3-(1-carboxyvinyl)-D-glucosamine + Orthophosphate (R00660, EC 2.5.1.7). Catalysed by UDP-N-acetylglucosamine 1-carboxyvinyltransferase: kam1_583.
Ammonia <=> L-Glutamine. ATP + L-Glutamate + Ammonia <=> ADP + Orthophosphate + L-Glutamine (R00253, EC 6.3.1.2). Catalysed by glutamine synthetase: glnA (kam1_1195).
(2R)-3-Sulfolactate <=> 3-Sulfopyruvate. (2R)-3-Sulfolactate + NAD+ <=> 3-Sulfopyruvate + NADH + H+ (R07136, EC 1.1.1.37). Catalysed by malate dehydrogenase: kam1_1390.
L-Tyrosine <=> 3-(4-Hydroxyphenyl)pyruvate. L-Tyrosine + 2-Oxoglutarate <=> 3-(4-Hydroxyphenyl)pyruvate + L-Glutamate (R00734, EC 2.6.1.1, 2.6.1.9). Catalysed by aspartate aminotransferase: kam1_1387; histidinol-phosphate aminotransferase: kam1_1940.
8-Amino-7-(carboxyamino)nonanoate <=> Dethiobiotin. 8-Amino-7-(carboxyamino)nonanoate + ATP <=> Dethiobiotin + ADP + Orthophosphate (R12934, EC 6.3.3.3). Catalysed by dethiobiotin synthetase: kam1_1148.
D-Glucose 1-phosphate <=> CDP-glucose. CTP + D-Glucose 1-phosphate <=> Diphosphate + CDP-glucose (R00956, EC 2.7.7.33). Catalysed by glucose-1-phosphate cytidylyltransferase: kam1_620.
1D-myo-Inositol 3-phosphate <=> myo-Inositol. 1D-myo-Inositol 3-phosphate + H2O <=> myo-Inositol + Orthophosphate (R01187, EC 3.1.3.25). Catalysed by myo-inositol-1(or 4)-monophosphatase: kam1_106.
L-Arginine <=> Agmatine. L-Arginine <=> Agmatine + CO2 (R00566, EC 4.1.1.19). Catalysed by arginine decarboxylase: speA (kam1_215).
L-Glutamate <=> L-Glutamyl 5-phosphate. ATP + L-Glutamate <=> ADP + L-Glutamyl 5-phosphate (R00239, EC 2.7.2.11). Catalysed by glutamate 5-kinase: kam1_880.
1-Acyl-sn-glycerol 3-phosphate <=> Phosphatidate. Phosphatidate + CoA <=> 1-Acyl-sn-glycerol 3-phosphate + Acyl-CoA (R02241, EC 2.3.1.51). Catalysed by 1-acyl-sn-glycerol-3-phosphate acyltransferase: kam1_1065, kam1_1601.
3-Phospho-D-glycerate <=> 3-Phosphonooxypyruvate. 3-Phospho-D-glycerate + NAD+ <=> 3-Phosphonooxypyruvate + NADH + H+ (R01513, EC 1.1.1.95). Catalysed by D-3-phosphoglycerate dehydrogenase / 2-oxoglutarate reductase: kam1_1246.
Chorismate <=> Prephenate (R01715, EC 5.4.99.5). Catalysed by chorismate mutase / prephenate dehydratase: kam1_1737, kam1_989.
Prephenate <=> Phenylpyruvate. Prephenate <=> Phenylpyruvate + H2O + CO2 (R01373, EC 4.2.1.51). Catalysed by chorismate mutase / prephenate dehydratase: kam1_1737, kam1_989.
Phenylpyruvate <=> L-Phenylalanine. L-Phenylalanine + 2-Oxoglutarate <=> Phenylpyruvate + L-Glutamate (R00694, EC 2.6.1.1, 2.6.1.9). Catalysed by aspartate aminotransferase: kam1_1387; histidinol-phosphate aminotransferase: kam1_1940.
alpha-D-Glucose 6-phosphate <=> D-Glucose 1-phosphate. D-Glucose 1-phosphate <=> alpha-D-Glucose 6-phosphate (R00959, EC 5.4.2.2). Catalysed by phosphoglucomutase: kam1_185.
L-Arogenate <=> L-Phenylalanine. L-Arogenate <=> L-Phenylalanine + H2O + CO2 (R00691, EC 4.2.1.51). Catalysed by chorismate mutase / prephenate dehydratase: kam1_1737, kam1_989.
D-Arginine <=> 5-Guanidino-2-oxopentanoate. D-Arginine + Acceptor + H2O <=> 5-Guanidino-2-oxopentanoate + Ammonia + Reduced acceptor (R11018, EC 1.4.99.6). Catalysed by D-arginine dehydrogenase: kam1_525.
Ubiquinone + NADH + H+ => Ubiquinol + NAD+. Ubiquinone + NADH + H+ + 4 H+ <=> Ubiquinol + NAD+ + 4 H+ (R11945, EC 7.1.1.2). Catalysed by NADH-quinone oxidoreductase subunit A: kam1_113; NADH-quinone oxidoreductase subunit B: nuoB (kam1_1938); NADH-quinone oxidoreductase subunit C: kam1_1937; NADH-quinone oxidoreductase subunit D: nuoD (kam1_1936); NADH-quinone oxidoreductase subunit E: kam1_1935; NADH-quinone oxidoreductase subunit F: nuoF (kam1_1934); NADH-quinone oxidoreductase subunit G: kam1_1933; NADH-quinone oxidoreductase subunit H: kam1_1932; NADH-quinone oxidoreductase subunit I: kam1_2023; NADH-quinone oxidoreductase subunit J: kam1_2022; NADH-quinone oxidoreductase subunit K: kam1_2021; NADH-quinone oxidoreductase subunit L: kam1_2020; NADH-quinone oxidoreductase subunit M: kam1_2019; NADH-quinone oxidoreductase subunit N: kam1_2018.
D-Ribose 5-phosphate <=> 5-Phospho-alpha-D-ribose 1-diphosphate. ATP + D-Ribose 5-phosphate <=> AMP + 5-Phospho-alpha-D-ribose 1-diphosphate (R01049, EC 2.7.6.1). Catalysed by ribose-phosphate pyrophosphokinase: prsA (kam1_779).
2-Oxoadipate <=> Glutaryl-CoA. 2-Oxoadipate + CoA + NAD+ <=> Glutaryl-CoA + CO2 + NADH + H+ (R01933, EC 1.2.1.-). Catalysed by dihydrolipoyl dehydrogenase: kam1_1020, kam1_1193, kam1_70; 2-oxoglutarate dehydrogenase E2 component (dihydrolipoamide succinyltransferase): kam1_69.
6-Deoxy-6-sulfo-D-fructose <=> 6-Deoxy-6-sulfo-D-fructose 1-phosphate. ATP + 6-Deoxy-6-sulfo-D-fructose <=> ADP + 6-Deoxy-6-sulfo-D-fructose 1-phosphate (R10970, EC 2.7.1.184). Catalysed by sulfofructose kinase: kam1_281.
Malonyl-[acyl-carrier protein] + Hexadecanoyl-[acp] <=> 3-Oxostearoyl-[acp]. Hexadecanoyl-[acp] + Malonyl-[acyl-carrier protein] <=> 3-Oxostearoyl-[acp] + Acyl-carrier protein + CO2 (R07762, EC 2.3.1.179). Catalysed by 3-oxoacyl-[acyl-carrier-protein] synthase II: kam1_587.
3-Oxostearoyl-[acp] <=> (3R)-3-Hydroxyoctadecanoyl-[acyl-carrier protein]. 3-Oxostearoyl-[acp] + NADPH + H+ <=> (3R)-3-Hydroxyoctadecanoyl-[acyl-carrier protein] + NADP+ (R07763, EC 1.1.1.100). Catalysed by 3-oxoacyl-[acyl-carrier protein] reductase: kam1_1532, kam1_589.
(3R)-3-Hydroxyoctadecanoyl-[acyl-carrier protein] <=> (2E)-Octadecenoyl-[acp]. (3R)-3-Hydroxyoctadecanoyl-[acyl-carrier protein] <=> (2E)-Octadecenoyl-[acp] + H2O (R07764, EC 2.3.1.-, 4.2.1.-). Catalysed by 3-hydroxyacyl-[acyl-carrier-protein] dehydratase: kam1_191.
(2E)-Octadecenoyl-[acp] <=> Octadecanoyl-[acyl-carrier protein]. (2E)-Octadecenoyl-[acp] + NADH + H+ <=> Octadecanoyl-[acyl-carrier protein] + NAD+ (R07765, EC 1.3.1.9). Catalysed by enoyl-[acyl-carrier protein] reductase I: kam1_717.
Retinol <=> Retinal. Retinol + NAD+ <=> Retinal + NADH + H+ (R02124, EC 1.1.1.1). Catalysed by alcohol dehydrogenase, propanol-preferring: kam1_1881, kam1_617.
CoA <=> Acyl-carrier protein. CoA + Apo-[acyl-carrier protein] <=> Adenosine 3',5'-bisphosphate + Acyl-carrier protein (R01625, EC 2.7.8.7). Catalysed by holo-[acyl-carrier protein] synthase: kam1_1547.
Pantetheine 4'-phosphate <=> Dephospho-CoA. Dephospho-CoA + H2O <=> Pantetheine 4'-phosphate + AMP (R03036, EC 3.6.1.9). Catalysed by nucleoside triphosphate diphosphatase: kam1_1599.
3-Oxopropanoate <=> beta-Alanine. beta-Alanine + 2-Oxoglutarate <=> 3-Oxopropanoate + L-Glutamate (R00908, EC 2.6.1.19). Catalysed by 4-aminobutyrate aminotransferase / (S)-3-amino-2-methylpropionate transaminase / 5-aminovalerate transaminase: kam1_1025.
2,5-Dichloro-4-oxohex-2-enedioate <=> 2,5-Dichloro-carboxymethylenebut-2-en-4-olide. 2,5-Dichloro-carboxymethylenebut-2-en-4-olide + H2O <=> 2,5-Dichloro-4-oxohex-2-enedioate (R06835, EC 3.1.1.45). Catalysed by carboxymethylenebutenolidase: kam1_558.
L-Glutamate <=> L-Glutamine. L-Glutamine + H2O <=> L-Glutamate + Ammonia (R00256, EC 3.5.1.2, 6.3.5.5). Catalysed by carbamoyl-phosphate synthase large subunit: kam1_386, kam1_387; carbamoyl-phosphate synthase small subunit: kam1_1607; phosphoribosylformylglycinamidine synthase subunit PurQ / glutaminase: kam1_109.
L-Glutamate <=> (S)-1-Pyrroline-5-carboxylate. (S)-1-Pyrroline-5-carboxylate + NAD+ + 2 H2O <=> L-Glutamate + NADH + H+ (R00707, EC 1.2.1.88). Catalysed by RHH-type transcriptional regulator, proline utilization regulon repressor / proline dehydrogenase / delta 1-pyrroline-5-carboxylate dehydrogenase: kam1_1530.
2-Oxoglutarate <=> L-Glutamate. L-Glutamate + NAD+ + H2O <=> 2-Oxoglutarate + Ammonia + NADH + H+ (R00243, EC 1.4.1.3). Catalysed by glutamate dehydrogenase (NAD(P)+): kam1_557.
(4R)-4-Hydroxy-2-oxoglutarate <=> L-erythro-4-Hydroxyglutamate. L-erythro-4-Hydroxyglutamate + 2-Oxoglutarate <=> (4R)-4-Hydroxy-2-oxoglutarate + L-Glutamate (R05052, EC 2.6.1.1). Catalysed by aspartate aminotransferase: kam1_1387.
L-erythro-4-Hydroxyglutamate <=> L-1-Pyrroline-3-hydroxy-5-carboxylate. L-1-Pyrroline-3-hydroxy-5-carboxylate + NAD+ + 2 H2O <=> L-erythro-4-Hydroxyglutamate + NADH + H+ (R04444, EC 1.2.1.88). Catalysed by RHH-type transcriptional regulator, proline utilization regulon repressor / proline dehydrogenase / delta 1-pyrroline-5-carboxylate dehydrogenase: kam1_1530.
L-erythro-4-Hydroxyglutamate <=> L-1-Pyrroline-3-hydroxy-5-carboxylate. L-1-Pyrroline-3-hydroxy-5-carboxylate + NADP+ + 2 H2O <=> L-erythro-4-Hydroxyglutamate + NADPH + H+ (R04445, EC 1.2.1.88). Catalysed by RHH-type transcriptional regulator, proline utilization regulon repressor / proline dehydrogenase / delta 1-pyrroline-5-carboxylate dehydrogenase: kam1_1530.
L-erythro-4-Hydroxyglutamate <=> L-4-Hydroxyglutamate semialdehyde. L-erythro-4-Hydroxyglutamate + NADH + H+ <=> L-4-Hydroxyglutamate semialdehyde + NAD+ + H2O (R05051, EC 1.2.1.88). Catalysed by RHH-type transcriptional regulator, proline utilization regulon repressor / proline dehydrogenase / delta 1-pyrroline-5-carboxylate dehydrogenase: kam1_1530.
Glyoxylate <=> Glycolate. Glycolate + Acceptor <=> Glyoxylate + Reduced acceptor (R00476, EC 1.1.99.14). Catalysed by glycolate dehydrogenase FAD-linked subunit: kam1_1365, kam1_509, kam1_926; glycolate dehydrogenase FAD-binding subunit: kam1_927; glycolate dehydrogenase iron-sulfur subunit: kam1_1366, kam1_928.
L-Serine + Glyoxylate <=> Glycine + Hydroxypyruvate. L-Serine + Pyruvate <=> Hydroxypyruvate + L-Alanine (R00585, EC 2.6.1.51). Catalysed by alanine-glyoxylate transaminase / serine-glyoxylate transaminase / serine-pyruvate transaminase: kam1_1344.
Acetate <=> Acetyl adenylate. ATP + Acetate <=> Diphosphate + Acetyl adenylate (R00316, EC 6.2.1.1). Catalysed by acetyl-CoA synthetase: kam1_1970.
Acetyl adenylate <=> Acetyl-CoA. Acetyl adenylate + CoA <=> AMP + Acetyl-CoA (R00236, EC 6.2.1.1). Catalysed by acetyl-CoA synthetase: kam1_1970.
alpha-D-Ribose 1,2-cyclic phosphate 5-phosphate <=> D-Ribose 1,5-bisphosphate. alpha-D-Ribose 1,2-cyclic phosphate 5-phosphate + H2O <=> D-Ribose 1,5-bisphosphate (R10205, EC 3.1.4.55). Catalysed by phosphoribosyl 1,2-cyclic phosphate phosphodiesterase: kam1_2052.
Acetyl phosphate <=> Acetate. Acetyl phosphate + H2O <=> Acetate + Orthophosphate (R00317, EC 3.6.1.7). Catalysed by acylphosphatase: kam1_1771.
L-Cysteate <=> 3-Sulfopyruvate. L-Cysteate + 2-Oxoglutarate <=> 3-Sulfopyruvate + L-Glutamate (R02433, EC 2.6.1.1). Catalysed by aspartate aminotransferase: kam1_1387.
D-Alanine <=> D-Alanyl-D-alanine. ATP + 2 D-Alanine <=> ADP + Orthophosphate + D-Alanyl-D-alanine (R01150, EC 6.3.2.4). Catalysed by D-alanine-D-alanine ligase: kam1_1423.
Pyruvate <=> Mercaptopyruvate. Mercaptopyruvate + Thioredoxin <=> Hydrogen sulfide + Pyruvate + Thioredoxin disulfide (R03105, EC 2.8.1.2). Catalysed by thiosulfate/3-mercaptopyruvate sulfurtransferase: kam1_1134, kam1_449.
3-Sulfinylpyruvate <=> 3-Sulfino-L-alanine. 3-Sulfino-L-alanine + 2-Oxoglutarate <=> 3-Sulfinylpyruvate + L-Glutamate (R02619, EC 2.6.1.1). Catalysed by aspartate aminotransferase: kam1_1387.
L-Cysteine + [Enzyme]-cysteine <=> [Enzyme]-S-sulfanylcysteine. [Enzyme]-cysteine + L-Cysteine <=> [Enzyme]-S-sulfanylcysteine + L-Alanine (R07460, EC 2.8.1.7). Catalysed by cysteine desulfurase: kam1_1199, kam1_2173, kam1_447, kam1_995.
3-Sulfino-L-alanine <=> Hypotaurine. 3-Sulfino-L-alanine <=> Hypotaurine + CO2 (R02466, EC 4.1.1.15). Catalysed by glutamate decarboxylase: kam1_139.
Taurine <=> L-Cysteate. L-Cysteate <=> Taurine + CO2 (R01682, EC 4.1.1.15). Catalysed by glutamate decarboxylase: kam1_139.
Mercaptopyruvate <=> L-Cysteine. L-Cysteine + 2-Oxoglutarate <=> Mercaptopyruvate + Glutamate (R00896, EC 2.6.1.1). Catalysed by aspartate aminotransferase: kam1_1387.
Phosphoenolpyruvate <=> Pyruvate. Nucleoside triphosphate + Pyruvate <=> NDP + Phosphoenolpyruvate (R02320, EC 2.7.1.40). Catalysed by pyruvate kinase: kam1_2097, kam1_83.
Oxaloacetate <=> L-Aspartate. L-Aspartate + H2O + Oxygen <=> Oxaloacetate + Ammonia + Hydrogen peroxide (R00357, EC 1.4.3.16). Catalysed by L-aspartate oxidase: kam1_956.
2-Oxoglutarate <=> Succinyl-CoA. 2-Oxoglutarate + CoA + NAD+ <=> Succinyl-CoA + CO2 + NADH + H+ (R08549, EC 1.2.1.105). Catalysed by 2-oxoglutarate dehydrogenase E1 component: kam1_68; dihydrolipoyl dehydrogenase: kam1_1020, kam1_1193, kam1_70; 2-oxoglutarate dehydrogenase E2 component (dihydrolipoamide succinyltransferase): kam1_69.
D-Glutamate <=> D-Glutamine. D-Glutamine + H2O <=> D-Glutamate + Ammonia (R01579, EC 3.5.1.2). Catalysed by phosphoribosylformylglycinamidine synthase subunit PurQ / glutaminase: kam1_109.
(S)-3-Hydroxyisobutyrate <=> (S)-Methylmalonate semialdehyde. (S)-3-Hydroxyisobutyrate + NAD+ <=> (S)-Methylmalonate semialdehyde + NADH + H+ (R05066, EC 1.1.1.31). Catalysed by 3-hydroxyisobutyrate dehydrogenase: kam1_1541.
(S)-Methylmalonate semialdehyde <=> L-3-Aminoisobutanoate. L-3-Aminoisobutanoate + 2-Oxoglutarate <=> (S)-Methylmalonate semialdehyde + L-Glutamate (R04188, EC 2.6.1.22). Catalysed by 4-aminobutyrate aminotransferase / (S)-3-amino-2-methylpropionate transaminase / 5-aminovalerate transaminase: kam1_1025.
Phenylpyruvate <=> 2-Hydroxy-3-phenylpropenoate (R01378, EC 5.3.2.1). Catalysed by phenylpyruvate tautomerase: kam1_115.
Phenylacetic acid <=> Phenylacetaldehyde. Phenylacetaldehyde + NAD+ + H2O <=> Phenylacetic acid + NADH + H+ (R02536, EC 1.2.1.39). Catalysed by phenylacetaldehyde dehydrogenase: kam1_2081, kam1_495.
3-(4-Hydroxyphenyl)pyruvate <=> 2-Hydroxy-3-(4-hydroxyphenyl)propenoate (R03342, EC 5.3.2.1). Catalysed by phenylpyruvate tautomerase: kam1_115.
4-Hydroxyphenylacetaldehyde <=> 4-Hydroxyphenylacetate. 4-Hydroxyphenylacetaldehyde + NAD+ + H2O <=> 4-Hydroxyphenylacetate + NADH + H+ (R02695, EC 1.2.1.39). Catalysed by phenylacetaldehyde dehydrogenase: kam1_2081, kam1_495.
Mandelonitrile <=> Prunasin. Prunasin + H2O <=> Mandelonitrile + D-Glucose (R02558, EC 3.2.1.21). Catalysed by beta-glucosidase: kam1_1968; beta-glucosidase: kam1_979.
Prunasin <=> Amygdalin. Prunasin + D-Glucose <=> Amygdalin + H2O (R02985, EC 3.2.1.21). Catalysed by beta-glucosidase: kam1_1968; beta-glucosidase: kam1_979.
Quercetin <=> Isoquercitrin. Isoquercitrin + H2O <=> Quercetin + beta-D-Glucose (R13065, EC 3.2.1.21). Catalysed by beta-glucosidase: kam1_1968; beta-glucosidase: kam1_979.
Itaconate <=> Itaconyl-CoA. ATP + Itaconate + CoA <=> ADP + Orthophosphate + Itaconyl-CoA (R02404, EC 6.2.1.5). Catalysed by succinyl-CoA synthetase alpha subunit: kam1_1063; succinyl-CoA synthetase beta subunit: kam1_1062.
D-Fructose 1,6-bisphosphate <=> 6-Deoxy-5-ketofructose 1-phosphate. Methylglyoxal + D-Fructose 1,6-bisphosphate <=> D-Glyceraldehyde 3-phosphate + 6-Deoxy-5-ketofructose 1-phosphate (R10049, EC 2.2.1.11). Catalysed by fructose-bisphosphate aldolase / 6-deoxy-5-ketofructose 1-phosphate synthase: kam1_189.
D-Fructose 6-phosphate <=> D-Fructose 1,6-bisphosphate. Diphosphate + D-Fructose 6-phosphate <=> Orthophosphate + D-Fructose 1,6-bisphosphate (R00764, EC 2.7.1.90). Catalysed by ATP-dependent phosphofructokinase / diphosphate-dependent phosphofructokinase: kam1_204.
GTP <=> GMP. GTP + H2O <=> GMP + Diphosphate (R00426, EC 3.6.1.9). Catalysed by nucleoside triphosphate diphosphatase: kam1_1599.
Guanosine 3'-diphosphate 5'-triphosphate <=> Guanosine 3',5'-bis(diphosphate). Guanosine 3'-diphosphate 5'-triphosphate + H2O <=> Guanosine 3',5'-bis(diphosphate) + Orthophosphate (R03409, EC 3.6.1.11, 3.6.1.40). Catalysed by exopolyphosphatase / guanosine-5'-triphosphate,3'-diphosphate pyrophosphatase: kam1_138, kam1_1887.
GDP <=> GTP. GTP + Pyruvate <=> GDP + Phosphoenolpyruvate (R00430, EC 2.7.1.40). Catalysed by pyruvate kinase: kam1_2097, kam1_83.
GTP <=> 3',5'-Cyclic GMP. GTP <=> 3',5'-Cyclic GMP + Diphosphate (R00434, EC 4.6.1.1). Catalysed by adenylate cyclase: kam1_2144.
Guanine <=> GMP. GMP + Diphosphate <=> Guanine + 5-Phospho-alpha-D-ribose 1-diphosphate (R01229, EC 2.4.2.8). Catalysed by hypoxanthine phosphoribosyltransferase: kam1_705.
Xanthine <=> Xanthosine 5'-phosphate. Xanthosine 5'-phosphate + Diphosphate <=> Xanthine + 5-Phospho-alpha-D-ribose 1-diphosphate (R02142, EC 2.4.2.8). Catalysed by hypoxanthine phosphoribosyltransferase: kam1_705.
dGTP <=> dGMP. dGTP + H2O <=> dGMP + Diphosphate (R01855, EC 3.6.1.-). Catalysed by XTP/dITP diphosphohydrolase: kam1_1118.
GTP <=> dGTP. GTP + Formate <=> dGTP + CO2 + H2O (R11633, EC 1.1.98.6). Catalysed by ribonucleoside-triphosphate reductase (formate): kam1_753.
Folinic acid <=> 5,10-Methenyltetrahydrofolate. ATP + Folinic acid + H+ <=> ADP + Orthophosphate + 5,10-Methenyltetrahydrofolate (R02301, EC 6.3.3.2). Catalysed by 5-formyltetrahydrofolate cyclo-ligase: kam1_1533.
Tetrahydrofolate <=> 10-Formyltetrahydrofolate. L-Methionyl-tRNA + 10-Formyltetrahydrofolate <=> Tetrahydrofolate + N-Formylmethionyl-tRNA (R03940, EC 2.1.2.9). Catalysed by methionyl-tRNA formyltransferase: kam1_1976.
Tetrahydrofolate <=> 5,10-Methenyltetrahydrofolate. 5'-Phosphoribosylglycinamide + 5,10-Methenyltetrahydrofolate + H2O <=> 5'-Phosphoribosyl-N-formylglycinamide + Tetrahydrofolate (R04326, EC 2.1.2.2). Catalysed by phosphoribosylglycinamide formyltransferase 1: kam1_863.
Methanethiol <=> Hydrogen sulfide. Methanethiol + Oxygen + H2O <=> Hydrogen sulfide + Formaldehyde + Hydrogen peroxide (R01851, EC 1.8.3.4). Catalysed by methanethiol oxidase: kam1_675.
Thiosulfate <=> Sulfite. Thiosulfate + Cyanide ion <=> Sulfite + Thiocyanate (R01931, EC 2.8.1.1). Catalysed by thiosulfate/3-mercaptopyruvate sulfurtransferase: kam1_1134, kam1_449.
Adenylyl sulfate <=> P1,P4-Bis(5'-adenosyl)tetraphosphate. Adenylyl sulfate + ATP <=> Sulfate + P1,P4-Bis(5'-adenosyl)tetraphosphate (R01618, EC 2.7.7.53). Catalysed by ATP adenylyltransferase: kam1_891.
Adenosine <=> Adenine. Adenosine + Orthophosphate <=> Adenine + alpha-D-Ribose 1-phosphate (R01561, EC 2.4.2.1). Catalysed by purine-nucleoside/S-methyl-5'-thioadenosine phosphorylase / adenosine deaminase: kam1_350.
AMP <=> Adenine. AMP + Diphosphate <=> Adenine + 5-Phospho-alpha-D-ribose 1-diphosphate (R00190, EC 2.4.2.7). Catalysed by adenine phosphoribosyltransferase: apt (kam1_1922).
P1,P4-Bis(5'-adenosyl)tetraphosphate <=> ADP. ADP + ATP <=> Orthophosphate + P1,P4-Bis(5'-adenosyl)tetraphosphate (R00126, EC 2.7.7.53). Catalysed by ATP adenylyltransferase: kam1_891.
P1,P4-Bis(5'-adenosyl)tetraphosphate <=> ATP. P1,P4-Bis(5'-adenosyl)tetraphosphate + H2O <=> ATP + AMP (R00184, EC 3.6.1.17). Catalysed by bis(5'-nucleosidyl)-tetraphosphatase: kam1_578.
ATP <=> AMP. ATP + H2O <=> AMP + Diphosphate (R00087, EC 3.6.1.9). Catalysed by nucleoside triphosphate diphosphatase: kam1_1599.
ATP <=> 3',5'-Cyclic AMP. ATP <=> 3',5'-Cyclic AMP + Diphosphate (R00089, EC 4.6.1.1). Catalysed by adenylate cyclase: kam1_2144.
dATP <=> dADP. dATP + Pyruvate <=> dADP + Phosphoenolpyruvate (R01138, EC 2.7.1.40). Catalysed by pyruvate kinase: kam1_2097, kam1_83.
dADP <=> dAMP. ATP + dAMP <=> ADP + dADP (R01547, EC 2.7.4.3). Catalysed by adenylate kinase: kam1_894.
Deoxyadenosine <=> Deoxyinosine. Deoxyadenosine + H2O <=> Deoxyinosine + Ammonia (R02556, EC 3.5.4.4). Catalysed by adenosine deaminase: kam1_1308.
ATP <=> dATP. ATP + Formate <=> dATP + CO2 + H2O (R11634, EC 1.1.98.6). Catalysed by ribonucleoside-triphosphate reductase (formate): kam1_753.
Sulfite <=> Sulfate. Sulfite + Oxygen + H2O <=> Sulfate + Hydrogen peroxide (R00533, EC 1.8.3.1). Catalysed by sulfite oxidase: kam1_786.
1-(5'-Phosphoribosyl)-5-amino-4-imidazolecarboxamide <=> 5-Amino-4-imidazolecarboxyamide. 1-(5'-Phosphoribosyl)-5-amino-4-imidazolecarboxamide + Diphosphate <=> 5-Amino-4-imidazolecarboxyamide + 5-Phospho-alpha-D-ribose 1-diphosphate (R04378, EC 2.4.2.7). Catalysed by adenine phosphoribosyltransferase: apt.
IMP <=> Hypoxanthine. IMP + Diphosphate <=> Hypoxanthine + 5-Phospho-alpha-D-ribose 1-diphosphate (R01132, EC 2.4.2.8). Catalysed by hypoxanthine phosphoribosyltransferase: kam1_705.
Dimethylallyl diphosphate <=> tRNA containing 6-isopentenyladenosine. Dimethylallyl diphosphate + tRNA adenine <=> Diphosphate + tRNA containing 6-isopentenyladenosine (R01122, EC 2.5.1.75). Catalysed by tRNA dimethylallyltransferase: kam1_1925.
D-Fructose 1-phosphate <=> Glycerone phosphate. D-Fructose 1-phosphate <=> Glycerone phosphate + D-Glyceraldehyde (R02568, EC 4.1.2.13). Catalysed by fructose-bisphosphate aldolase, class II: fbaA2; fructose-bisphosphate aldolase / 6-deoxy-5-ketofructose 1-phosphate synthase: kam1_189.
D-Fructose 1-phosphate <=> 6-Deoxy-5-ketofructose 1-phosphate. Methylglyoxal + D-Fructose 1-phosphate <=> D-Glyceraldehyde + 6-Deoxy-5-ketofructose 1-phosphate (R10050, EC 2.2.1.11). Catalysed by fructose-bisphosphate aldolase / 6-deoxy-5-ketofructose 1-phosphate synthase: kam1_189.
D-Fructose <=> D-Fructose 1-phosphate. Protein N(pi)-phospho-L-histidine + D-Fructose <=> Protein histidine + D-Fructose 1-phosphate (R03232, EC 2.7.1.202). Catalysed by fructose PTS system EIIA component: kam1_283.
beta-D-Glucose <=> beta-D-Glucose 6-phosphate. ATP + beta-D-Glucose <=> ADP + beta-D-Glucose 6-phosphate (R01600, EC 2.7.1.2). Catalysed by glucokinase: kam1_312.
beta-D-Glucose <=> beta-D-Glucose 6-phosphate. Polyphosphate + beta-D-Glucose <=> Polyphosphate + beta-D-Glucose 6-phosphate (R02187, EC 2.7.1.63). Catalysed by polyphosphate glucokinase: kam1_1074, kam1_1075.
CTP <=> CMP. CTP + H2O <=> CMP + Diphosphate (R00515, EC 3.6.1.9). Catalysed by nucleoside triphosphate diphosphatase: kam1_1599.
Uracil <=> Cytosine. Cytosine + H2O <=> Uracil + Ammonia (R00974, EC 3.5.4.1). Catalysed by cytosine/creatinine deaminase: kam1_1238.
dCTP <=> dUTP. dCTP + H2O <=> dUTP + Ammonia (R02325, EC 3.5.4.13). Catalysed by dCTP deaminase: dcd (kam1_86).
dUDP <=> dUMP. ATP + dUMP <=> ADP + dUDP (R02098, EC 2.7.4.9). Catalysed by dTMP kinase: kam1_713.
dUTP <=> UTP. UTP + Formate <=> dUTP + CO2 + H2O (R11635, EC 1.1.98.6). Catalysed by ribonucleoside-triphosphate reductase (formate): kam1_753.
CTP <=> dCTP. CTP + Formate <=> dCTP + CO2 + H2O (R11636, EC 1.1.98.6). Catalysed by ribonucleoside-triphosphate reductase (formate): kam1_753.
L-Lysine <=> (3S)-3,6-Diaminohexanoate (R00461, EC 5.4.3.2). Catalysed by lysine 2,3-aminomutase: kam1_16.
L-Serine <=> 5,10-Methylenetetrahydromethanopterin. L-Serine + 5,6,7,8-Tetrahydromethanopterin <=> 5,10-Methylenetetrahydromethanopterin + Glycine + H2O (R09099, EC 2.1.2.1). Catalysed by glycine hydroxymethyltransferase: kam1_693.
Chitobiose <=> N-Acetyl-D-glucosamine. Chitobiose + H2O <=> 2 N-Acetyl-D-glucosamine (R00022, EC 3.2.1.52). Catalysed by beta-N-acetylhexosaminidase: kam1_1772.

This pathway is Metabolic pathways - Methylacidiphilum kamchatkense.
KEGG pathway mkc01100
